One carbon pool by folate in Lactiplantibacillus plantarum
Subsystem of Lactobacillus plantarum strain JBE490 (Tjmoutinho/Lactobacillus), a genome-scale metabolic model of Lactiplantibacillus plantarum. It holds 11 reactions and 7 genes.
The model file names no subsystems; reactions are grouped by the subsystem or pathway that their identifiers have in BiGG, VMH, KEGG or MetaCyc, so a group may be only a fragment of its pathway.

1. 5-methyltetrahydrofolate:NADP+ oxidoreductase, EC 1.5.1.20
   NADP + 5-Methyltetrahydrofolate ⇌ NADPH + H+ + 5-10-Methylenetetrahydrofolate  (cytosol)
   Genes: 1590_._466_._peg_._1231

2. 5,10-methylenetetrahydrofolate:NADP+ oxidoreductase, EC 1.5.1.5
   NADP + 5-10-Methylenetetrahydrofolate ⇌ NADPH + 5-10-Methenyltetrahydrofolate  (cytosol)
   Genes: 1590_._466_._peg_._1435 and 1590_._466_._peg_._1435

3. 5,10-Methenyltetrahydrofolate 5-hydrolase(decyclizing), EC 3.5.4.9
   H2O + 5-10-Methenyltetrahydrofolate ⇌ H+ + 10-Formyltetrahydrofolate  (cytosol)
   Genes: 1590_._466_._peg_._1594 or (1590_._466_._peg_._1435 and 1590_._466_._peg_._1435)

4. Formate:tetrahydrofolate ligase (ADP-forming), EC 6.3.4.3
   ATP + Formate + Tetrahydrofolate ⇌ ADP + Phosphate + 10-Formyltetrahydrofolate  (cytosol)
   Genes: 1590_._466_._peg_._1594

5. rxn03005, EC 2.1.2.2
   2 H+ + Tetrahydrofolate + N-Formyl-GAR ⇌ H2O + 5-10-Methenyltetrahydrofolate + GAR  (cytosol)
   Genes: 1590_._466_._peg_._2416

6. S-Aminomethyldihydrolipoylprotein:(6S)-tetrahydrofolate aminomethyltransferase (ammonia-forming), EC 2.1.2.10
   H2O + 5-10-Methenyltetrahydrofolate ⇌ H+ + 5-Formyltetrahydrofolate  (cytosol)
   Genes: 1590_._466_._peg_._2416

7. 5-Formyltetrahydrofolate:L-glutamate N-formiminotransferase, EC 2.1.2.5
   L-Glutamate + 5-Formyltetrahydrofolate ⇌ H+ + Tetrahydrofolate + N-Formyl-L-glutamate  (cytosol)
   Genes: 1590_._466_._peg_._1451

8. 5,6,7,8-Tetrahydrofolate:NADP+ oxidoreductase, EC 1.5.1.3
   NADP + Tetrahydrofolate ⇌ NADPH + H+ + Dihydrofolate  (cytosol)
   Genes: 1590_._466_._peg_._1669

9. Dihydrofolate:NADP+ oxidoreductase, EC 1.5.1.3
   NADP + Dihydrofolate ⇌ NADPH + H+ + Folate  (cytosol)
   Genes: 1590_._466_._peg_._1669

10. 5-Formyltetrahydrofolate cyclo-ligase (ADP-forming), EC 6.3.3.2
   ATP + 5-Formyltetrahydrofolate → ADP + Phosphate + 5-10-Methenyltetrahydrofolate  (cytosol)
   Genes: 1590_._466_._peg_._1408

11. 5-methyltetrahydrofolate:NAD+ oxidoreductase, EC 1.5.1.20
   NAD + 5-Methyltetrahydrofolate ⇌ NADH + H+ + 5-10-Methylenetetrahydrofolate  (cytosol)
   Genes: 1590_._466_._peg_._1231